Pathway: Biosynthesis of cofactors - Pseudomonas hormoni (part 1 of 2)
KEGG pathway phom01240
Organism: Pseudomonas hormoni (Prokaryotes > Bacteria > other Gammaproteobacteria > Pseudomonas)
Projected from a reference pathway through KEGG orthologs, so not all of it need apply to this organism.
Only part of this genome's gene assignments is listed here.
Class: Pathway map

Ubiquinone biosynthesis, prokaryotes, chorismate (+ polyprenyl-PP) => ubiquinol (module M00117, complete in this genome):
1. Chorismate <=> 4-Hydroxybenzoate. 4-Hydroxybenzoate + Pyruvate <=> Chorismate (R01302, EC 4.1.3.40). Catalysed by chorismate lyase: KJF94_26065.
2. 4-Hydroxybenzoate + all-trans-Polyprenyl diphosphate => 4-Hydroxy-3-polyprenylbenzoate. all-trans-Polyprenyl diphosphate + 4-Hydroxybenzoate <=> 4-Hydroxy-3-polyprenylbenzoate + Diphosphate (R05000, EC 2.5.1.39). Catalysed by 4-hydroxybenzoate polyprenyltransferase: ubiA (KJF94_26070).
3. 4-Hydroxy-3-polyprenylbenzoate => 2-Polyprenylphenol. 2-Polyprenylphenol + CO2 <=> 4-Hydroxy-3-polyprenylbenzoate (R04985, EC 4.1.1.98). Catalysed by 4-hydroxy-3-polyprenylbenzoate decarboxylase: ubiD (KJF94_25365); flavin prenyltransferase: ubiX (KJF94_23070).
4. 2-Polyprenylphenol => 2-Polyprenyl-6-hydroxyphenol. 2-Polyprenylphenol + NADPH + H+ + Oxygen <=> 2-Polyprenyl-6-hydroxyphenol + NADP+ + H2O (R08768, EC 1.14.13.240). Catalysed by 2-polyprenylphenol 6-hydroxylase: KJF94_25270.
5. 2-Polyprenyl-6-hydroxyphenol => 2-Polyprenyl-6-methoxyphenol. 2-Polyprenyl-6-hydroxyphenol + S-Adenosyl-L-methionine <=> 2-Polyprenyl-6-methoxyphenol + S-Adenosyl-L-homocysteine (R08769, EC 2.1.1.222). Catalysed by 2-polyprenyl-6-hydroxyphenyl methylase / 3-demethylubiquinone-9 3-methyltransferase: ubiG (KJF94_05330).
6. 2-Polyprenyl-6-methoxyphenol => 2-Methoxy-6-all-trans-polyprenyl-1,4-benzoquinol. 2-Polyprenyl-6-methoxyphenol + Oxygen <=> 2-Methoxy-6-all-trans-polyprenyl-1,4-benzoquinol + H2O (R12658, EC 1.14.13.-). Catalysed by 2-octaprenyl-6-methoxyphenol hydroxylase: ubiH (KJF94_25280).
7. 2-Methoxy-6-all-trans-polyprenyl-1,4-benzoquinol => 5-Methoxy-2-methyl-3-(all-trans-polyprenyl)benzene-1,4-diol. S-Adenosyl-L-methionine + 2-Methoxy-6-all-trans-polyprenyl-1,4-benzoquinol <=> S-Adenosyl-L-homocysteine + 5-Methoxy-2-methyl-3-(all-trans-polyprenyl)benzene-1,4-diol (R09737, EC 2.1.1.201). Catalysed by demethylmenaquinone methyltransferase / 2-methoxy-6-polyprenyl-1,4-benzoquinol methylase: ubiE (KJF94_28470).
8. 5-Methoxy-2-methyl-3-(all-trans-polyprenyl)benzene-1,4-diol => 3-Demethylubiquinol. 5-Methoxy-2-methyl-3-(all-trans-polyprenyl)benzene-1,4-diol + Reduced acceptor + Oxygen <=> 3-Demethylubiquinol + Acceptor + H2O (R12067, EC 1.14.99.60). Catalysed by 3-demethoxyubiquinol 3-hydroxylase: coq7 (KJF94_23735).
9. 3-Demethylubiquinol => Ubiquinol. S-Adenosyl-L-methionine + 3-Demethylubiquinol <=> S-Adenosyl-L-homocysteine + Ubiquinol (R12657, EC 2.1.1.64). Catalysed by 2-polyprenyl-6-hydroxyphenyl methylase / 3-demethylubiquinone-9 3-methyltransferase: ubiG.

Heme biosynthesis, plants and bacteria, glutamate => heme (module M00121, complete in this genome):
1. L-Glutamate => L-Glutamyl-tRNA(Glu). Reaction R05578.
2. L-Glutamyl-tRNA(Glu) => (S)-4-Amino-5-oxopentanoate. L-Glutamyl-tRNA(Glu) + NADPH + H+ <=> (S)-4-Amino-5-oxopentanoate + tRNA(Glu) + NADP+ (R04109, EC 1.2.1.70). Catalysed by glutamyl-tRNA reductase: hemA (KJF94_21725).
3. (S)-4-Amino-5-oxopentanoate => 5-Aminolevulinate. 5-Aminolevulinate <=> (S)-4-Amino-5-oxopentanoate (R02272, EC 5.4.3.8). Catalysed by glutamate-1-semialdehyde 2,1-aminomutase: hemL (KJF94_22885).
4. 5-Aminolevulinate => Porphobilinogen. 2 5-Aminolevulinate <=> Porphobilinogen + 2 H2O (R00036, EC 4.2.1.24). Catalysed by porphobilinogen synthase: hemB (KJF94_16800), hemB (KJF94_25420).
5. Porphobilinogen => Hydroxymethylbilane. 4 Porphobilinogen + H2O <=> Hydroxymethylbilane + 4 Ammonia (R00084, EC 2.5.1.61). Catalysed by hydroxymethylbilane synthase: hemC (KJF94_25525).
6. Hydroxymethylbilane => Uroporphyrinogen III. Reaction R03165.
7. Uroporphyrinogen III => Coproporphyrinogen III. Uroporphyrinogen III <=> Coproporphyrinogen III + 4 CO2 (R03197, EC 4.1.1.37). Catalysed by uroporphyrinogen decarboxylase: hemE (KJF94_28610).
8. Coproporphyrinogen III => Protoporphyrinogen IX. Coproporphyrinogen III + Oxygen <=> Protoporphyrinogen IX + 2 CO2 + 2 H2O (R03220, EC 1.3.3.3). Catalysed by coproporphyrinogen III oxidase: hemF (KJF94_26675). Alternatively: Coproporphyrinogen III + 2 S-Adenosyl-L-methionine <=> Protoporphyrinogen IX + 2 CO2 + 2 L-Methionine + 2 5'-Deoxyadenosine (R06895, EC 1.3.98.3). Catalysed by oxygen-independent coproporphyrinogen III oxidase: hemN (KJF94_06110).
9. Protoporphyrinogen IX => Protoporphyrin. Protoporphyrinogen IX + 3 Acceptor <=> Protoporphyrin + 3 Reduced acceptor (R12605, EC 1.3.99.-). Catalysed by protoporphyrinogen IX oxidase: hemJ (KJF94_23710).
10. Protoporphyrin => Heme. Protoporphyrin + Fe2+ <=> Heme + 2 H+ (R00310, EC 4.98.1.1). Catalysed by protoporphyrin/coproporphyrin ferrochelatase: hemH (KJF94_21630).

Riboflavin biosynthesis, plants and bacteria, GTP => riboflavin/FMN/FAD (module M00125, complete in this genome):
1. GTP => 2,5-Diamino-6-(5-phospho-D-ribosylamino)pyrimidin-4(3H)-one. GTP + 4 H2O <=> Formate + 2,5-Diamino-6-(5-phospho-D-ribosylamino)pyrimidin-4(3H)-one + 2 Orthophosphate (R00425, EC 3.5.4.25). Catalysed by GTP cyclohydrolase II: ribA (KJF94_23190); 3,4-dihydroxy 2-butanone 4-phosphate synthase / GTP cyclohydrolase II: ribB (KJF94_23220).
2. 2,5-Diamino-6-(5-phospho-D-ribosylamino)pyrimidin-4(3H)-one => 5-Amino-6-(5'-phosphoribosylamino)uracil. 2,5-Diamino-6-(5-phospho-D-ribosylamino)pyrimidin-4(3H)-one + H2O <=> 5-Amino-6-(5'-phosphoribosylamino)uracil + Ammonia (R03459, EC 3.5.4.26). Catalysed by diaminohydroxyphosphoribosylaminopyrimidine deaminase / 5-amino-6-(5-phosphoribosylamino)uracil reductase: ribD (KJF94_23230).
3. 5-Amino-6-(5'-phosphoribosylamino)uracil => 5-Amino-6-(5'-phospho-D-ribitylamino)uracil. 5-Amino-6-(5'-phospho-D-ribitylamino)uracil + NADP+ <=> 5-Amino-6-(5'-phosphoribosylamino)uracil + NADPH + H+ (R03458, EC 1.1.1.193). Catalysed by diaminohydroxyphosphoribosylaminopyrimidine deaminase / 5-amino-6-(5-phosphoribosylamino)uracil reductase: ribD.
4. 5-Amino-6-(5'-phospho-D-ribitylamino)uracil => 5-Amino-6-(1-D-ribitylamino)uracil. Reaction R07280.
5. New starting compound: D-Ribulose 5-phosphate => L-3,4-Dihydroxybutan-2-one 4-phosphate. D-Ribulose 5-phosphate <=> L-3,4-Dihydroxybutan-2-one 4-phosphate + Formate (R07281, EC 4.1.99.12). Catalysed by 3,4-dihydroxy 2-butanone 4-phosphate synthase / GTP cyclohydrolase II: ribB.
6. 5-Amino-6-(1-D-ribitylamino)uracil + L-3,4-Dihydroxybutan-2-one 4-phosphate => 6,7-Dimethyl-8-(D-ribityl)lumazine. Reaction R04457.
7. 6,7-Dimethyl-8-(D-ribityl)lumazine => Riboflavin. Reaction R00066.
8. Riboflavin => FMN. ATP + Riboflavin <=> ADP + FMN (R00549, EC 2.7.1.26). Catalysed by riboflavin kinase / FMN adenylyltransferase: ribF (KJF94_22465).
9. FMN => FAD. ATP + FMN <=> Diphosphate + FAD (R00161, EC 2.7.7.2). Catalysed by riboflavin kinase / FMN adenylyltransferase: ribF.

Cobalamin biosynthesis, cobyrinate a,c-diamide => cobalamin (module M00122, complete in this genome):
1. Cob(II)yrinate a,c diamide => Adenosyl cobyrinate a,c diamide. 2 ATP + 2 Cob(II)yrinate a,c diamide + [Reduced NADPH---hemoprotein reductase] <=> 2 Triphosphate + 2 Adenosyl cobyrinate a,c diamide + [Oxidized NADPH---hemoprotein reductase] (R12184, EC 2.5.1.17). Catalysed by cob(I)alamin adenosyltransferase: cobO (KJF94_05195).
2. Adenosyl cobyrinate a,c diamide => Adenosyl cobyrinate hexaamide. Reaction R05225.
3. Adenosyl cobyrinate hexaamide => Adenosyl cobinamide. Reaction R07302.
4. Adenosyl cobinamide => Adenosyl cobinamide phosphate. Adenosyl cobinamide + ATP <=> Adenosyl cobinamide phosphate + ADP (R05221, EC 2.7.1.156). Catalysed by adenosylcobinamide kinase / adenosylcobinamide-phosphate guanylyltransferase: cobU (KJF94_05225). Alternatively: Adenosyl cobinamide + GTP <=> Adenosyl cobinamide phosphate + GDP (R06558, EC 2.7.1.156). Catalysed by adenosylcobinamide kinase / adenosylcobinamide-phosphate guanylyltransferase: cobU.
5. Adenosyl cobinamide phosphate => Adenosine-GDP-cobinamide. Adenosyl cobinamide phosphate + GTP <=> Adenosine-GDP-cobinamide + Diphosphate (R05222, EC 2.7.7.62). Catalysed by adenosylcobinamide kinase / adenosylcobinamide-phosphate guanylyltransferase: cobU.
6. New starting compound: Dimethylbenzimidazole => N1-(5-Phospho-alpha-D-ribosyl)-5,6-dimethylbenzimidazole. Nicotinate D-ribonucleotide + Dimethylbenzimidazole <=> Nicotinate + N1-(5-Phospho-alpha-D-ribosyl)-5,6-dimethylbenzimidazole + H+ (R04148, EC 2.4.2.21). Catalysed by nicotinate-nucleotide--dimethylbenzimidazole phosphoribosyltransferase: cobT (KJF94_05230).
7. N1-(5-Phospho-alpha-D-ribosyl)-5,6-dimethylbenzimidazole => alpha-Ribazole. N1-(5-Phospho-alpha-D-ribosyl)-5,6-dimethylbenzimidazole + H2O <=> alpha-Ribazole + Orthophosphate (R04594, EC 3.1.3.73). Catalysed by alpha-ribazole phosphatase: KJF94_05235.
8. Adenosine-GDP-cobinamide + alpha-Ribazole => Cobamide coenzyme. Reaction R05223.

Pimeloyl-ACP biosynthesis, BioC-BioH pathway, malonyl-ACP => pimeloyl-ACP (module M00572, complete in this genome):
1. Malonyl-[acyl-carrier protein] => Malonyl-[acp] methyl ester. S-Adenosyl-L-methionine + Malonyl-[acyl-carrier protein] <=> S-Adenosyl-L-homocysteine + Malonyl-[acp] methyl ester (R09543, EC 2.1.1.197). Catalysed by malonyl-CoA O-methyltransferase: bioC (KJF94_24050).
2. Malonyl-[acp] methyl ester => 3-Ketoglutaryl-[acp] methyl ester. Reaction R10115.
3. 3-Ketoglutaryl-[acp] methyl ester => 3-Hydroxyglutaryl-[acp] methyl ester. 3-Ketoglutaryl-[acp] methyl ester + NADPH + H+ <=> 3-Hydroxyglutaryl-[acp] methyl ester + NADP+ (R10116, EC 1.1.1.100). Catalysed by 3-oxoacyl-[acyl-carrier protein] reductase: KJF94_14430, fabG (KJF94_28700).
4. 3-Hydroxyglutaryl-[acp] methyl ester => Enoylglutaryl-[acp] methyl ester. 3-Hydroxyglutaryl-[acp] methyl ester <=> Enoylglutaryl-[acp] methyl ester + H2O (R10117, EC 4.2.1.59). Catalysed by 3-hydroxyacyl-[acyl-carrier-protein] dehydratase: fabZ (KJF94_02615).
5. Enoylglutaryl-[acp] methyl ester => Glutaryl-[acp] methyl ester. Reaction R10118.
6. Glutaryl-[acp] methyl ester => 3-Ketopimeloyl-[acp] methyl ester. Reaction R10119.
7. 3-Ketopimeloyl-[acp] methyl ester => 3-Hydroxypimeloyl-[acp] methyl ester. 3-Ketopimeloyl-[acp] methyl ester + NADPH + H+ <=> 3-Hydroxypimeloyl-[acp] methyl ester + NADP+ (R10120, EC 1.1.1.100). Catalysed by 3-oxoacyl-[acyl-carrier protein] reductase: KJF94_14430, fabG.
8. 3-Hydroxypimeloyl-[acp] methyl ester => Enoylpimeloyl-[acp] methyl ester. 3-Hydroxypimeloyl-[acp] methyl ester <=> Enoylpimeloyl-[acp] methyl ester + H2O (R10121, EC 4.2.1.59). Catalysed by 3-hydroxyacyl-[acyl-carrier-protein] dehydratase: fabZ.
9. Enoylpimeloyl-[acp] methyl ester => Pimeloyl-[acyl-carrier protein] methyl ester. Reaction R10122.
10. Pimeloyl-[acyl-carrier protein] methyl ester => Pimeloyl-[acyl-carrier protein]. Pimeloyl-[acyl-carrier protein] methyl ester + H2O <=> Pimeloyl-[acyl-carrier protein] + Methanol (R09725, EC 3.1.1.85). Catalysed by pimeloyl-[acyl-carrier protein] methyl ester esterase: KJF94_24055.

Pyrimidine ribonucleotide biosynthesis, UMP => UDP/UTP,CDP/CTP (module M00052, complete in this genome):
1. UMP <=> UDP. ATP + UMP <=> ADP + UDP (R00158, EC 2.7.4.22). Catalysed by uridylate kinase: pyrH (KJF94_02570).
2. UDP <=> UTP. ATP + UDP <=> ADP + UTP (R00156, EC 2.7.4.6). Catalysed by nucleoside-diphosphate kinase: ndk (KJF94_01950).
3. UTP => CTP. ATP + UTP + Ammonia <=> ADP + Orthophosphate + CTP (R00571, EC 6.3.4.2). Catalysed by CTP synthase: KJF94_02650. Alternatively: ATP + UTP + L-Glutamine + H2O <=> ADP + Orthophosphate + CTP + L-Glutamate (R00573, EC 6.3.4.2). Catalysed by CTP synthase: KJF94_02650.
4. CTP <=> CDP. ATP + CDP <=> ADP + CTP (R00570, EC 2.7.4.6). Catalysed by nucleoside-diphosphate kinase: ndk.

Pyridoxal phosphate biosynthesis, erythrose-4P => pyridoxal-P (module M00124, complete in this genome):
1. D-Erythrose 4-phosphate <=> 4-Phospho-D-erythronate. D-Erythrose 4-phosphate + NAD+ + H2O <=> 4-Phospho-D-erythronate + NADH + H+ (R01825, EC 1.2.1.72). Catalysed by D-erythrose 4-phosphate dehydrogenase: epd (KJF94_24465).
2. 4-Phospho-D-erythronate <=> 2-Oxo-3-hydroxy-4-phosphobutanoate. 4-Phospho-D-erythronate + NAD+ <=> 2-Oxo-3-hydroxy-4-phosphobutanoate + NADH + H+ (R04210, EC 1.1.1.290). Catalysed by erythronate-4-phosphate dehydrogenase: pdxB (KJF94_06240).
3. 2-Oxo-3-hydroxy-4-phosphobutanoate <=> O-Phospho-4-hydroxy-L-threonine. O-Phospho-4-hydroxy-L-threonine + 2-Oxoglutarate <=> 2-Oxo-3-hydroxy-4-phosphobutanoate + L-Glutamate (R05085, EC 2.6.1.52). Catalysed by phosphoserine aminotransferase: serC (KJF94_05350).
4. O-Phospho-4-hydroxy-L-threonine => 2-Amino-3-oxo-4-phosphonooxybutyrate. Reaction R05681.
5. 2-Amino-3-oxo-4-phosphonooxybutyrate => 3-Amino-2-oxopropyl phosphate. Reaction R07406.
6. 3-Amino-2-oxopropyl phosphate => Pyridoxine phosphate. 3-Amino-2-oxopropyl phosphate + 1-Deoxy-D-xylulose 5-phosphate <=> Pyridoxine phosphate + Orthophosphate + 2 H2O (R05838, EC 2.6.99.2). Catalysed by pyridoxine 5-phosphate synthase: pdxJ (KJF94_21070).
7. Pyridoxine phosphate => Pyridoxal phosphate. Pyridoxine phosphate + Oxygen <=> Hydrogen peroxide + Pyridoxal phosphate (R00278, EC 1.4.3.5). Catalysed by pyridoxamine 5'-phosphate oxidase: pdxH (KJF94_03140).

Pantothenate biosynthesis, valine/L-aspartate => pantothenate (module M00119, complete in this genome):
1. L-Valine <=> 3-Methyl-2-oxobutanoic acid. L-Valine + 2-Oxoglutarate <=> 3-Methyl-2-oxobutanoic acid + L-Glutamate (R01214, EC 2.6.1.42). Catalysed by branched-chain amino acid aminotransferase: KJF94_01675, KJF94_12865.
2. 3-Methyl-2-oxobutanoic acid => 2-Dehydropantoate. 5,10-Methylenetetrahydrofolate + 3-Methyl-2-oxobutanoic acid + H2O <=> Tetrahydrofolate + 2-Dehydropantoate (R01226, EC 2.1.2.11). Catalysed by 3-methyl-2-oxobutanoate hydroxymethyltransferase: panB (KJF94_22075).
3. 2-Dehydropantoate => (R)-Pantoate. Reaction R02472.
4. New starting compound: L-Aspartate => beta-Alanine. L-Aspartate <=> beta-Alanine + CO2 (R00489, EC 4.1.1.11). Catalysed by aspartate 1-decarboxylase: KJF94_22085.
5. (R)-Pantoate + beta-Alanine => Pantothenate. ATP + (R)-Pantoate + beta-Alanine <=> AMP + Diphosphate + Pantothenate (R02473, EC 6.3.2.1). Catalysed by pantoate--beta-alanine ligase: panC (KJF94_22080).

Coenzyme A biosynthesis, pantothenate => CoA (module M00120, complete in this genome):
1. Pantothenate => D-4'-Phosphopantothenate. Reaction R03018.
2. D-4'-Phosphopantothenate => (R)-4'-Phosphopantothenoyl-L-cysteine. CTP + D-4'-Phosphopantothenate + L-Cysteine <=> CMP + Diphosphate + (R)-4'-Phosphopantothenoyl-L-cysteine (R04231, EC 6.3.2.5). Catalysed by phosphopantothenoylcysteine decarboxylase / phosphopantothenate---cysteine ligase: coaBC (KJF94_25765).
3. (R)-4'-Phosphopantothenoyl-L-cysteine => Pantetheine 4'-phosphate. (R)-4'-Phosphopantothenoyl-L-cysteine <=> Pantetheine 4'-phosphate + CO2 (R03269, EC 4.1.1.36). Catalysed by phosphopantothenoylcysteine decarboxylase / phosphopantothenate---cysteine ligase: coaBC.
4. Pantetheine 4'-phosphate => Dephospho-CoA. ATP + Pantetheine 4'-phosphate <=> Diphosphate + Dephospho-CoA (R03035, EC 2.7.7.3). Catalysed by pantetheine-phosphate adenylyltransferase: coaD (KJF94_24860).
5. Dephospho-CoA => CoA. ATP + Dephospho-CoA <=> ADP + CoA (R00130, EC 2.7.1.24). Catalysed by dephospho-CoA kinase: coaE (KJF94_22145).

Biotin biosynthesis, pimeloyl-ACP/CoA => biotin (module M00123, complete in this genome):
1. Pimeloyl-[acyl-carrier protein] => 8-Amino-7-oxononanoate. Pimeloyl-[acyl-carrier protein] + L-Alanine <=> 8-Amino-7-oxononanoate + Acyl-carrier protein + CO2 (R10124, EC 2.3.1.47). Catalysed by 8-amino-7-oxononanoate synthase: KJF94_11290, bioF (KJF94_24060).
2. New starting compound: Pimeloyl-CoA => 8-Amino-7-oxononanoate. Pimeloyl-CoA + L-Alanine <=> 8-Amino-7-oxononanoate + CoA + CO2 (R03210, EC 2.3.1.47). Catalysed by 8-amino-7-oxononanoate synthase: KJF94_11290, bioF.
3. 8-Amino-7-oxononanoate => 7,8-Diaminononanoate. Reaction R03231.
4. 7,8-Diaminononanoate => Dethiobiotin. ATP + 7,8-Diaminononanoate + CO2 <=> ADP + Orthophosphate + Dethiobiotin (R03182, EC 6.3.3.3). Catalysed by dethiobiotin synthetase: bioD (KJF94_24045).
5. Dethiobiotin => Biotin. Dethiobiotin + Sulfur donor + 2 S-Adenosyl-L-methionine + 2 e- + 2 H+ <=> Biotin + 2 L-Methionine + 2 5'-Deoxyadenosine (R01078, EC 2.8.1.6). Catalysed by biotin synthase: bioB (KJF94_24065).

Lipoic acid biosynthesis, plants and bacteria, octanoyl-ACP => dihydrolipoyl-E2/H (module M00881, complete in this genome):
1. Octanoyl-[acp] => [Lipoyl-carrier protein E2]-N6-octanoyl-L-lysine. Octanoyl-[acp] + Lipoyl-carrier protein E2 <=> [Lipoyl-carrier protein E2]-N6-octanoyl-L-lysine + Acyl-carrier protein (R12427, EC 2.3.1.181). Catalysed by lipoyl(octanoyl) transferase: lipB (KJF94_22970).
2. [Lipoyl-carrier protein E2]-N6-octanoyl-L-lysine => Enzyme N6-(dihydrolipoyl)lysine. [Lipoyl-carrier protein E2]-N6-octanoyl-L-lysine + [Fe-S] cluster scaffold protein carrying a [4Fe-4S]2+ cluster + 2 S-Adenosyl-L-methionine + 2 Reduced [2Fe-2S] ferredoxin + 8 H+ <=> Enzyme N6-(dihydrolipoyl)lysine + [Fe-S] cluster scaffold protein + 2 Hydrogen sulfide + 4 Fe2+ + 2 L-Methionine + 2 5'-Deoxyadenosine + 2 Oxidized [2Fe-2S] ferredoxin (R12423, EC 2.8.1.8). Catalysed by lipoyl synthase: lipA (KJF94_22965).
3. From the substrate of step 1: Octanoyl-[acp] => [Glycine cleavage system H]-N6-octanoyl-L-lysine. Octanoyl-[acp] + Glycine cleavage system H <=> [Glycine cleavage system H]-N6-octanoyl-L-lysine + Acyl-carrier protein (R12428, EC 2.3.1.181). Catalysed by lipoyl(octanoyl) transferase: lipB.
4. [Glycine cleavage system H]-N6-octanoyl-L-lysine => Dihydrolipoylprotein. [Glycine cleavage system H]-N6-octanoyl-L-lysine + [Fe-S] cluster scaffold protein carrying a [4Fe-4S]2+ cluster + 2 S-Adenosyl-L-methionine + 2 Reduced [2Fe-2S] ferredoxin + 8 H+ <=> Dihydrolipoylprotein + [Fe-S] cluster scaffold protein + 2 Hydrogen sulfide + 4 Fe2+ + 2 L-Methionine + 2 5'-Deoxyadenosine + 2 Oxidized [2Fe-2S] ferredoxin (R12424, EC 2.8.1.8). Catalysed by lipoyl synthase: lipA.

Adenine ribonucleotide biosynthesis, IMP => ADP,ATP (module M00049, complete in this genome):
1. IMP => N6-(1,2-Dicarboxyethyl)-AMP. Reaction R01135.
2. N6-(1,2-Dicarboxyethyl)-AMP => AMP. N6-(1,2-Dicarboxyethyl)-AMP <=> Fumarate + AMP (R01083, EC 4.3.2.2). Catalysed by adenylosuccinate lyase: purB (KJF94_15520).
3. AMP => ADP. ATP + AMP <=> 2 ADP (R00127, EC 2.7.4.3). Catalysed by adenylate kinase: adk (KJF94_02400).
4. ADP => ATP. ATP + NDP <=> ADP + Nucleoside triphosphate (R00331, EC 2.7.4.6). Catalysed by nucleoside-diphosphate kinase: ndk.

Glutathione biosynthesis, glutamate => glutathione (module M00118, complete in this genome):
1. L-Glutamate => gamma-L-Glutamyl-L-cysteine. ATP + L-Glutamate + L-Cysteine <=> ADP + Orthophosphate + gamma-L-Glutamyl-L-cysteine (R00894, EC 6.3.2.2). Catalysed by glutamate---cysteine ligase: gshA (KJF94_27685).
2. gamma-L-Glutamyl-L-cysteine => Glutathione. ATP + gamma-L-Glutamyl-L-cysteine + Glycine <=> ADP + Orthophosphate + Glutathione (R00497, EC 6.3.2.3). Catalysed by glutathione synthase: gshB (KJF94_24665).

Cobalamin biosynthesis, aerobic, uroporphyrinogen III => precorrin 2 => cobyrinate a,c-diamide (module M00925, partly present):
1. Uroporphyrinogen III => Precorrin 2. 2 S-Adenosyl-L-methionine + Uroporphyrinogen III <=> 2 S-Adenosyl-L-homocysteine + Precorrin 2 (R03194, EC 2.1.1.107). Catalysed by uroporphyrin-III C-methyltransferase / precorrin-2 dehydrogenase / sirohydrochlorin ferrochelatase: cysG (KJF94_15430); uroporphyrin-III C-methyltransferase: cobA (KJF94_05785).
2. Precorrin 2 => Precorrin 3A. Reaction R03948.
